One subsystem of Hyphomicrobium-nitrativorans (paromita98/RECONSTRUCTION-OF-GENOME-SCALE-METABOLIC-MODEL), a genome-scale metabolic model of Hyphomicrobium nitrativorans: 4 reactions and 1 gene.

1. 5alpha-cholest-7-en-3beta-ol, NADH:oxygen 5-oxidoreductase, EC 1.14.19.20, 1.14.21.6
   H+ + O2 + NADH + Lathosterol => 2 H2O + NAD + Provitamin D3  (cytosol)
   Genes: NC_022997_1_414423_413584

2. 5alpha-cholest-7-en-3beta-ol, NADPH:oxygen 5-oxidoreductase, EC 1.14.19.20, 1.14.21.6
   H+ + O2 + NADPH + Lathosterol => 2 H2O + NADP + Provitamin D3  (cytosol)
   Genes: NC_022997_1_414423_413584

3. 5alpha-cholest-7-en-3beta-ol, NAD(P)H:oxygen 5-oxidoreductase, EC 1.14.19.20, 1.14.21.6
   NADP + Episterol <=> NADPH + 5,7,24(28)-Ergostatrienol  (cytosol)
   Genes: NC_022997_1_414423_413584

4. 5alpha-cholest-7-en-3beta-ol, NAD(P)H:oxygen 5-oxidoreductase, EC 1.14.19.20, 1.14.21.6
   NADP + Episterol <=> H+ + NADPH + 5-Dehydroepisterol  (cytosol)
   Genes: NC_022997_1_414423_413584

Subsystem: ergosterol biosynthesis II